Exchange and demand reactions in Toxoplasma gondii ME49
Subsystem of Eremothecium_SEED_model (BioSystemsUM/merlinv4_paper), a genome-scale metabolic model of Toxoplasma gondii ME49. It holds 71 reactions.

Boundary reactions, extracellular_0, both ways: Pb; L-alanylglycine; ala-L-Thr-L; PPi; H+; ala-L-glu-L; Cd2+; H2O; Cu2+; Cys-Gly; Gly-Met; L-Histidine; ala-L-asp-L; Gly-Phe; Gly-Cys; Gly-Gln; Mg; BET; Phosphate; K+; Zn2+; Formate; Gly-Tyr; fe3; L-Proline; Hg2+; Ala-Leu; gly-asp-L; gly-pro-L; Sulfate; Gly-Leu; O2; gly-glu-L; Ala-Gln; met-L-ala-L; gly-asn-L; Ala-His; CO2; dGTP; TTP; Thiamin; Heme; TRHL; ocdca; NH3; Folate; Cl-; Adenosine 3-5-bisphosphate; dATP; Co2+; Spermidine; Ca2+; Citrate; meso-2,6-Diaminopimelate; GTP; L-Tryptophan; Lanosterol; Mn2+; D-Arabinose; Menaquinone 7; L-Valine; L-Arginine; Ornithine; CoA; NADP; Riboflavin; UMP; L-Isoleucine; Myristic acid.
Boundary reactions, cytosol_0, both ways: glycogen(n-1); Biomass.